Glycine, serine, alanine, and threonine metabolism in Dyadobacter fermentans DSM 18053
Subsystem of AGORA 1.03 Dyadobacter fermentans DSM 18053, a genome-scale metabolic model of Dyadobacter fermentans DSM 18053. It holds 21 reactions and 33 genes.

- L-aspartate(1-) + ATP → 4-Phospho-L-aspartate + ADP in the cytosol. aspartate kinase, irreversible, encoded by 471854.4.peg.250 or 471854.4.peg.4882.
- L-Aspartate 4-semialdehyde + NADP+ + phosphate ⇌ 4-Phospho-L-aspartate + H+ + NADPH in the cytosol. aspartate-semialdehyde dehydrogenase (EC 1.2.1.11), encoded by 471854.4.peg.3566.
- Choline sulfate + H2O → Choline + H+ + sulfate in the cytosol. Choline sulfate sulfohydrolase (EC 3.1.6.6), encoded by g.1690.peg.1956 or g.1690.peg.1169 or g.1690.peg.13.
- Choline + NAD+ → betaine aldehyde + H+ + NADH in the cytosol. choline dehydrogenase (EC 1.1.1, 1.1.1.1), encoded by g.1690.peg.5713 or g.1690.peg.3603 or g.1690.peg.5485.
- L-homoserine + NAD+ ⇌ L-Aspartate 4-semialdehyde + H+ + NADH in the cytosol. homoserine dehydrogenase (NADH), encoded by 471854.4.peg.4882.
- L-homoserine + NADP+ ⇌ L-Aspartate 4-semialdehyde + H+ + NADPH in the cytosol. homoserine dehydrogenase (NADPH) (EC 1.1.1.3), encoded by 471854.4.peg.4882.
- ATP + L-homoserine → ADP + H+ + O-phosphonato-L-homoserine(2-) in the cytosol. homoserine kinase (EC 2.7.1.39), encoded by 471854.4.peg.2211 or 471854.4.peg.4883.
- H2O + O-phosphonato-L-homoserine(2-) → phosphate + L-threonine in the cytosol. Threonine Synthase (EC 4.2.3.1), encoded by 471854.4.peg.263.
- NAD+ + L-threonine → L-2-amino-3-oxobutanoic acid + H+ + NADH in the cytosol. L-threonine dehydrogenase (EC 1.1.1.103), encoded by 471854.4.peg.4428.
- Acetyl-CoA + Glycine ⇌ L-2-amino-3-oxobutanoic acid + CoA in the cytosol. glycine C-acetyltransferase (EC 2.3.1.29, 2.3.1.37), encoded by 471854.4.peg.4427 or 471854.4.peg.4772.
- L-threonine → 2-Oxobutanoate + Ammonium in the cytosol. L-Threonine Deaminase (EC 4.3.1.19), encoded by 471854.4.peg.3619.
- 2-Oxobutanoate + CoA + NAD+ → CO2 + NADH + Propanoyl-CoA in the cytosol. 2-Oxobutanoate Dehydrogenase, Cytosolic, no gene assigned.
- 3-Phospho-D-glycerate + NAD+ ⇌ 3-phosphonatooxypyruvate(3-) + H+ + NADH in the cytosol. 3-Phospho-D-glycerateNAD+ 2-oxidoreductase, encoded by 471854.4.peg.2081 or 471854.4.peg.2683 or 471854.4.peg.4141 or 471854.4.peg.4601 or 471854.4.peg.4904 or 471854.4.peg.5223.
- 3-phosphonatooxypyruvate(3-) + L-glutamate(1-) → 2-Oxoglutarate + O-Phospho-L-serine in the cytosol. Phosphoserine Transaminase (EC 2.6.1.52), encoded by 471854.4.peg.3198 or 471854.4.peg.4140.
- H2O + O-Phospho-L-serine → phosphate + L-serine in the cytosol. Phosphoserine Phosphatase (L-Serine) (EC 3.1.3.3), encoded by 471854.4.peg.4141 or 471854.4.peg.766.
- L-serine + 5,6,7,8-Tetrahydrofolate ⇌ Glycine + H2O + 5,10-Methylenetetrahydrofolate in the cytosol. Glycine Hydroxymethyltransferase, Reversible (EC 2.1.2.1), encoded by 471854.4.peg.253.
- Glycine + H+ + Lipoylprotein → S-Aminomethyldihydrolipoylprotein + CO2 in the cytosol. glycine-cleavage complex (EC 1.4.4.2), encoded by g.1690.peg.3157.
- S-Aminomethyldihydrolipoylprotein + 5,6,7,8-Tetrahydrofolate → Dihydrolipolprotein + 5,10-Methylenetetrahydrofolate + Ammonium in the cytosol. glycine cleavage complex (EC 2.1.2.10), encoded by (g.1690.peg.3400 and g.1690.peg.4557) or g.1690.peg.1033.
- Dihydrolipolprotein + NAD+ → H+ + Lipoylprotein + NADH in the cytosol. glycine-cleavage complex (EC 1.8.1.4), encoded by g.1690.peg.3801 or (g.1690.peg.3400 and g.1690.peg.3157) or unknown genes and g.1690.peg.3400).
- H2O + D-O-Phosphoserine → phosphate + D-serine in the cytosol. phosphoserine phosphatase (d_Serine) (EC 3.1.3.3), encoded by g.1690.peg.258.
- D-serine → Ammonium + pyruvate in the cytosol. d_Serine deaminase (EC 4.3.1.18), encoded by g.1690.peg.1946.

Genes: 471854.4.peg.3566, 471854.4.peg.250, 471854.4.peg.4882, g.1690.peg.5713, g.1690.peg.3603, g.1690.peg.5485, g.1690.peg.1956, g.1690.peg.1169, g.1690.peg.13, g.1690.peg.3157, g.1690.peg.3400, g.1690.peg.4557, g.1690.peg.1033, g.1690.peg.3801, 471854.4.peg.253, 471854.4.peg.4427, 471854.4.peg.4772, 471854.4.peg.2211, 471854.4.peg.4883, 471854.4.peg.2081, 471854.4.peg.2683, 471854.4.peg.4141, 471854.4.peg.4601, 471854.4.peg.4904, 471854.4.peg.5223, 471854.4.peg.3198, 471854.4.peg.4140, g.1690.peg.258, 471854.4.peg.766, g.1690.peg.1946, 471854.4.peg.4428, 471854.4.peg.3619, 471854.4.peg.263